Methane metabolism in Paucilactobacillus hokkaidonensis
Subsystem of Lactobacillus hokkaidonensis strain DSM 26202 (Tjmoutinho/Lactobacillus), a genome-scale metabolic model of Paucilactobacillus hokkaidonensis. It holds 3 reactions and 4 genes.
The model file names no subsystems; reactions are grouped by the subsystem or pathway that their identifiers have in BiGG, VMH, KEGG or MetaCyc, so a group may be only a fragment of its pathway.

- D-arabino-6-Phospho-hex-3-ulose <-> D-fructose-6-phosphate in the cytosol. D-arabino-hex-3-ulose-6-phosphate isomerase (EC 5.3.1.27), encoded by 1193095_._8_._peg_._987.
- ATP + D-fructose-6-phosphate <-> ADP + H+ + D-fructose-1,6-bisphosphate in the cytosol. ATP:D-fructose-6-phosphate 1-phosphotransferase (EC 2.7.1.11), encoded by 1193095_._8_._peg_._113 or 1193095_._8_._peg_._2188.
- H2O + D-fructose-1,6-bisphosphate -> Phosphate + D-fructose-6-phosphate in the cytosol. D-Fructose-1,6-bisphosphate 1-phosphohydrolase (EC 3.1.3.11), encoded by 1193095_._8_._peg_._636.

Genes: 1193095_._8_._peg_._113, 1193095_._8_._peg_._2188, 1193095_._8_._peg_._636, 1193095_._8_._peg_._987